One subsystem of GCF_000311745_Av (hariszaf/metabolic_toy_model), a genome-scale metabolic model of an organism or community that the file does not name: 11 reactions and 17 genes.
The model file names no subsystems; reactions are grouped by the subsystem or pathway that their identifiers have in BiGG, VMH, KEGG or MetaCyc, so a group may be only a fragment of its pathway.

1. Acetate kinase, EC 2.7.2.1, 2.7.2.15
   Acetate + ATP ⇌ Acetyl phosphate + ADP  (cytosol)
   Genes: NZ_HE978531_1_725

2. Phosphotransacetylase, EC 2.3.1.8
   Acetyl-CoA + Phosphate ⇌ Acetyl phosphate + CoA  (cytosol)
   Genes: NZ_HE978532_1_615

3. Alcohol dehydrogenase (ethanol), EC 1.1.1.1, 1.1.1.71
   Ethanol + NAD+ ⇌ Acetaldehyde + H+ + NADH  (cytosol)
   Genes: NZ_HE978532_1_410

4. Acetaldehyde dehydrogenase (acetylating), EC 1.2.1.10
   Acetaldehyde + CoA + NAD+ ⇌ Acetyl-CoA + H+ + NADH  (cytosol)
   Genes: NZ_HE978532_1_343 or NZ_HE978532_1_417 or NZ_HE978532_1_429

5. D-Lactaldehyde NAD+ oxidoreductase (glutathione-formylating)
   Reduced glutathione + D-Lactaldehyde + NAD+ ⇌ H+ + (R)-S-Lactoylglutathione + NADH  (cytosol)

6. Lactate racemase, EC 5.1.2.1
   L-Lactate ⇌ D-Lactate  (cytosol)
   Genes: NZ_HE978531_1_179

7. D-lactate dehydrogenase, EC 1.1.1.28
   D-Lactate + NAD+ ⇌ H+ + NADH + Pyruvate  (cytosol)
   Genes: NZ_HE978533_1_130

8. Pyruvate formate lyase, EC 2.3.1.54
   CoA + Pyruvate → Acetyl-CoA + Formate  (cytosol)
   Genes: NZ_HE978532_1_427 and NZ_HE978532_1_428

9. Sodium transport out via ABC system, EC 3.6.3.15, 3.6.3.7
   ATP [cytosol] + H2O [cytosol] + Sodium [cytosol] → ADP [cytosol] + H+ [cytosol] + Sodium [extracellular space] + Phosphate [cytosol]
   Genes: NZ_HE978532_1_143 or (NZ_HE978532_1_579 and NZ_HE978532_1_580 and NZ_HE978532_1_581 and NZ_HE978532_1_585)

10. Oxaloacetate decarboxylase, EC 1.1.1.38, 1.1.1.40, 4.1.1.3
   H+ + Oxaloacetate → CO2 + Pyruvate  (cytosol)
   Genes: NZ_HE978532_1_27

11. PANO
   H2O + Methylglyoxal + NAD+ → 2 H+ + NADH + Pyruvate  (cytosol)
   Genes: NZ_HE978531_1_216

Subsystem: Pyruvate metabolism